(5Z)-dodecenoate biosynthesis I in Eubacterium ventriosum ATCC 27560
Subsystem of Generated by homology with MetaCyc database (JunGeng/Microbiota-D3), a genome-scale metabolic model of Eubacterium ventriosum ATCC 27560. It holds 4 reactions and 4 genes.

1. (R)3-hydroxydecenoyl-[acp]-[acyl-carrier protein]hydro-lyase (trans-Delta2-decenoyl-[acyl-carrier-protein]-forming);(R)-3-hydroxydecanoyl-[acp] dehydratase;(3R)-3-hydroxydecanoyl-[acyl-carrier protein] dehydratase;3-hydroxydecanoyl-[acp] dehydrase;(3R)-3-hydroxydecanoyl-[acp] dehydratase;3-hydroxydecanoyl-[acyl-carrier-protein] dehydratase, EC 2.3.1.86, 2.3.1.85, 4.2.1.59
   (R)-3-Hydroxydecanoyl-[acyl-carrier protein] → O-(S-2E-decenoylpantetheine-4'-phosphoryl)-L-serine residue + H2O  (system)
   Genes: fabZ

2. trans-2-decenoyl-ACP isomerase;(2E)-dec-2-enoyl-[acp] isomerase;trans-2-decenoyl-[acyl-carrier-protein] isomerase;trans-2-decenoyl-[acyl-carrier protein] isomerase, EC 5.3.3.14
   O-(S-2E-decenoylpantetheine-4'-phosphoryl)-L-serine residue ⇌ Cis-delta-3-decenoyl-ACPs  (system)
   Genes: fabZ or NQ558_RS10420

3. (5Z)-3-oxo-dodec-5-enoyl-[acp] synthase;beta-keto-cis-Delta5-dodecenoyl-[acp] synthase, EC 2.3.1.179, 2.3.1.41
   Cis-delta-3-decenoyl-ACPs + Malonyl-acyl-carrierprotein- + H+ → Acyl carrier protein + CO2 + O-[S-3-oxo-(5Z-dodecenoylpantetheine)-4'-phosphoryl]-L-serine residue  (system)
   Genes: fabF
   Evidence: PMID 11566998

4. 3-oxo-cis-Delta5-dodecenoyl-[acp] reductase, EC 1.1.1.100
   NADPH + H+ + O-[S-3-oxo-(5Z-dodecenoylpantetheine)-4'-phosphoryl]-L-serine residue → NADP+ + O-[S-(3R)-hydroxy-(5Z)-dodecenoylpantetheine-4'-phosphoryl]-L-serine residue  (system)
   Genes: ymfI